Cardiolipin Biosynthesis CL(16:0/18:1(11Z)/18:1(9Z)/20:4(5Z,8Z,11Z,14Z)) (SMP0077376, PW078392)

Organism: Bos taurus
Category: Metabolite Pathway / Metabolic
Propagated by homology from SMP0027179

Description
Cardiolipin (CL) is an important component of the inner mitochondrial membrane where it constitutes about 20% of the total lipid composition. It is essential for the optimal function of numerous enzymes that are involved in mitochondrial energy metabolism. (Wikipedia) Cardiolipin biosynthesis occurs mainly in the mitochondria, but there also exists an alternative synthesis route for CDP-diacylglycerol that takes place in the endoplasmic reticulum. This second route may supplement this pathway. All membrane-localized enzymes are coloured dark green in the image. First, dihydroxyacetone phosphate (or glycerone phosphate) from glycolysis is used by the cytosolic enzyme glycerol-3-phosphate dehydrogenase [NAD(+)] to synthesize sn-glycerol 3-phosphate. Second, the mitochondrial outer membrane enzyme glycerol-3-phosphate acyltransferase esterifies an acyl-group to the sn-1 position of sn-glycerol 3-phosphate to form 1-acyl-sn-glycerol 3-phosphate (lysophosphatidic acid or LPA). Third, the enzyme 1-acyl-sn-glycerol-3-phosphate acyltransferase converts LPA into phosphatidic acid (PA or 1,2-diacyl-sn-glycerol 3-phosphate) by esterifying an acyl-group to the sn-2 position of the glycerol backbone. PA is then transferred to the inner mitochondrial membrane to continue cardiolipin synthesis. Fourth, magnesium-dependent phosphatidate cytidylyltransferase catalyzes the conversion of PA into CDP-diacylglycerol. Fifth, CDP-diacylglycerol--glycerol-3-phosphate 3-phosphatidyltransferase synthesizes phosphatidylglycerophosphate (PGP). Sixth, phosphatidylglycerophosphatase and protein-tyrosine phosphatase dephosphorylates PGP to form phosphatidylglycerol (PG). Last, cardiolipin synthase catalyzes the synthesis of cardiolipin by transferring a phosphatidyl group from a second CDP-diacylglycerol to PG. It requires a divalent metal cation cofactor.

Proteins
Glycerol-3-phosphate dehydrogenase [NAD(+)], cytoplasmic (GPD1, Q5EA88); Phosphatidate cytidylyltransferase 2 (CDS2, A0JNC1); Dihydroxyacetone phosphate acyltransferase (GNPAT, A4IF87); CDP-diacylglycerol--glycerol-3-phosphate 3-phosphatidyltransferase, mitochondrial (PGS1, Q2KJ28); CRLS1 protein (CRLS1, A5PJS7); Protein tyrosine phosphatase, mitochondrial 1 (PTPMT1, Q2NKZ7); 1-acyl-sn-glycerol-3-phosphate acyltransferase delta (AGPAT4, Q5E9R2)

Metabolites
CDP-DG(16:0/18:1(11Z)); CDP-DG(18:1(9Z)/20:4(5Z,8Z,11Z,14Z)); CL(16:0/18:1(11Z)/18:1(9Z)/20:4(5Z,8Z,11Z,14Z)); Coenzyme A; Cytidine monophosphate; Cytidine triphosphate; Dihydroxyacetone phosphate; Glycerol 3-phosphate; Hydrogen Ion; LPA(16:0/0:0); NAD; NADH; PA(16:0/18:1(11Z)); PG(16:0/18:1(11Z)); PGP(16:0/18:1(11Z)); Palmityl-CoA; Phosphate; Pyrophosphate; Water; cis-Vaccenoyl-CoA

Reactions and transport
1. NADH + Dihydroxyacetone phosphate + Hydrogen Ion => NAD + Glycerol 3-phosphate; catalyst: Glycerol-3-phosphate dehydrogenase [NAD(+)], cytoplasmic (GPD1)
2. Palmityl-CoA + Glycerol 3-phosphate => Coenzyme A + LPA(16:0/0:0); catalyst: Dihydroxyacetone phosphate acyltransferase (GNPAT)
3. LPA(16:0/0:0) + cis-Vaccenoyl-CoA => Coenzyme A + PA(16:0/18:1(11Z)); catalyst: 1-acyl-sn-glycerol-3-phosphate acyltransferase delta (AGPAT4)
4. Transport: PA(16:0/18:1(11Z)) [Mitochondrial Outer Membrane] => PA(16:0/18:1(11Z)) [Mitochondrial Inner Membrane]
5. Cytidine triphosphate + PA(16:0/18:1(11Z)) => CDP-DG(16:0/18:1(11Z)) + Pyrophosphate; catalyst: Phosphatidate cytidylyltransferase 2 (CDS2); EC 2.7.7.41
6. CDP-DG(16:0/18:1(11Z)) + Glycerol 3-phosphate => Cytidine monophosphate + PGP(16:0/18:1(11Z)); catalyst: CDP-diacylglycerol--glycerol-3-phosphate 3-phosphatidyltransferase, mitochondrial (PGS1); EC 2.7.8.5
7. Water + PGP(16:0/18:1(11Z)) => PG(16:0/18:1(11Z)) + Phosphate; catalyst: Protein tyrosine phosphatase, mitochondrial 1 (PTPMT1)
8. CDP-DG(18:1(9Z)/20:4(5Z,8Z,11Z,14Z)) + PG(16:0/18:1(11Z)) => Cytidine monophosphate + CL(16:0/18:1(11Z)/18:1(9Z)/20:4(5Z,8Z,11Z,14Z)); catalyst: CRLS1 protein (CRLS1)

Linked pathways
Glycolysis via Dihydroxyacetone phosphate

References
PMID 22409430, PMID 16305752, PMID 19393038